AGORA2 Enterococcus faecalis TX2141: Cell wall biosynthesis
Organism: Enterococcus faecalis TX2141
61 reactions and 45 genes.

1. dTDP-4-amino-4,6-dideoxy-D-glucose ammonia-lyase(dTDP-3-oxo-4,6-dideoxy-D-glucose-forming)
   dTDP-4-amino-4,6-dideoxy-D-galactose <-> dTDP-3-oxo-4,6-dideoxy-D-glucose + Ammonium  (cytosol)
   Genes: HMPREF9495_RS17930 or WP_002389554.1

2. R07384
   CMP + 2 H+ + Plasmenylethanolamine <-> 1-Alkenyl-2-acylglycerol + CDP-ethanolamine(1-)  (cytosol)
   Genes: HMPREF9495_RS12480 or WP_002355894.1
   MetaNetX MNXR17268

3. CDP-glycerol polyglycerophosphate glycerophosphotransferase
   N-Acetyl-beta-D-mannosaminyl-1,4-N-acetyl-D- glucosaminyldiphosphoundecaprenol + 45 CDPglycerol <-> 45 CMP + 45 H+ + Prenol-45n teichoic acid  (cytosol)
   Genes: HMPREF9495_RS11410 and unknown gene
   MetaNetX MNXR28650

4. D-alanine-polyphosphoribitol ligase
   45 D-alanine + 45 ATP + Prenol-45n teichoic acid -> 45 AMP + 45 H2O + 45 Diphosphate + Prenol-45n teichoic acid-alanine substituted  (cytosol)
   Genes: (WP_002356389.1 or HMPREF9495_RS14870) and HMPREF9495_RS14875 and HMPREF9495_RS14865 and HMPREF9495_RS14860
   MetaNetX MNXR28649

5. Teichoic acid D-alanine substituted export
   Peptidoglycan polymer (n-1 subunits) + Prenol-45n teichoic acid-alanine substituted <-> glycerol teichoic acid (n=45), linked, D-ala substituted + Undecaprenyl phosphate  (cytosol)
   Genes: HMPREF9495_RS04310 and HMPREF9495_RS04315
   MetaNetX MNXR28654

6. UDP-N-acetylglucosamine:undecaprenylphosphate N-acetylglucosamine -1-phosphate transferase, EC 2.7.8.33
   UDP-N-acetyl-alpha-D-glucosamine(2-) + Undecaprenyl phosphate -> UMP + Undecaprenyl diphospho N-acetyl-glucosamine  (cytosol)
   Genes: HMPREF9495_RS04255
   MetaNetX MNXR81467

7. Minor teichoic acid synthesis (n=30)
   H2O + 30 UDP-N-acetyl-D-galactosamine(2-) + 30 UDPglucose <-> minor teichoic acid (acetylgalactosamine glucose phosphate, n=30) + 30 UDP + 30 UMP  (cytosol)
   MetaNetX MNXR84311

8. phospho-N-acetylmuramoyl-pentapeptide-transferase (gamma-glutamate), EC 2.7.8.13
   UDP-N-acetylmuramoyl-L-alanyl-gamma-D-glutamyl-L-lysyl-D-alanyl-D-alanine + Undecaprenyl phosphate -> Undecaprenyl-diphospho-N-acetylmuramoyl-L-alanyl-gamma-D-glutamyl-L-lysyl-D-alanyl-D-alanine + UMP  (cytosol)
   Genes: WP_002355894.1 or HMPREF9495_RS12480
   MetaNetX MNXR55822

9. UDP-N-acetylglucosamine-N-acetylmuramyl-(pentapeptide)pyrophosphoryl-undecaprenol N-acetylglucosamine transferase, EC 2.4.1.227
   Undecaprenyl-diphospho-N-acetylmuramoyl-L-alanyl-gamma-D-glutamyl-L-lysyl-D-alanyl-D-alanine + UDP-N-acetyl-alpha-D-glucosamine(2-) -> H+ + Undecaprenyl-diphospho-N-acetylmuramoyl-(N-acetylglucosamine)-L-alanyl-gamma-D-glutamyl-L-lysyl-D-alanyl-D-alanine + UDP  (cytosol)
   Genes: WP_002388880.1 or HMPREF9495_RS12490
   MetaNetX MNXR55984

10. glutamine synthetase (uaaGgla), EC 6.3.1.2
   ATP + Ammonium + Undecaprenyl-diphospho-N-acetylmuramoyl-(N-acetylglucosamine)-L-alanyl-gamma-D-glutamyl-L-lysyl-D-alanyl-D-alanine -> ADP + H+ + phosphate + Undecaprenyl-diphospho-N-acetylmuramoyl-(N-acetylglucosamine)-L-alanyl-D-isoglutaminyl-L-lysyl-D-alanyl-D-alanine  (cytosol)
   Genes: HMPREF9495_RS17475
   MetaNetX MNXR83020

11. phospho-N-acetylmuramoyl-pentapeptide-transferase (meso-2,6-diaminopimelate), EC 2.7.8.13
   Undecaprenyl phosphate + UDP-N-acetylmuramoyl-L-alanyl-D-glutamyl-meso-2,6-diaminopimeloyl-D-alanyl-D-alanine -> Undecaprenyl-diphospho-N-acetylmuramoyl-L-alanyl-D-glutamyl-meso-2,6-diaminopimeloyl-D-alanyl-D-alanine + UMP  (cytosol)
   Genes: WP_002355894.1 or HMPREF9495_RS12480
   MetaNetX MNXR4101

12. UDP-N-acetylglucosamine-N-acetylmuramyl-(pentapeptide)pyrophosphoryl-undecaprenol N-acetylglucosamine transferase, EC 2.4.1.227
   UDP-N-acetyl-alpha-D-glucosamine(2-) + Undecaprenyl-diphospho-N-acetylmuramoyl-L-alanyl-D-glutamyl-meso-2,6-diaminopimeloyl-D-alanyl-D-alanine -> H+ + Undecaprenyl-diphospho-N-acetylmuramoyl-(N-acetylglucosamine)-L-ala-D-glu-meso-2,6-diaminopimeloyl-D-ala-D-ala + UDP  (cytosol)
   Genes: WP_002388880.1 or HMPREF9495_RS12490
   MetaNetX MNXR55985

13. glutamine synthetase (uaagmda), EC 6.3.1.2
   ATP + Ammonium + Undecaprenyl-diphospho-N-acetylmuramoyl-(N-acetylglucosamine)-L-ala-D-glu-meso-2,6-diaminopimeloyl-D-ala-D-ala -> ADP + H+ + phosphate + Undecaprenyl-diphospho-N-acetylmuramoyl-(N-acetylglucosamine)-L-alanyl-D-glutaminyl-meso-2,6-diaminopimeloyl-D-alanyl-D-alanine  (cytosol)
   Genes: HMPREF9495_RS17475
   MetaNetX MNXR83021

14. Peptidoglycan subunit synthesis
   Peptidoglycan polymer (n-1 subunits) + H+ + Undecaprenyl-diphospho-N-acetylmuramoyl-(N-acetylglucosamine)-L-ala-D-glu-meso-2,6-diaminopimeloyl-D-ala-D-ala -> Peptidoglycan polymer (n subunits) + CO2 + Undecaprenyl diphosphate  (cytosol)
   Genes: HMPREF9495_RS11295 or HMPREF9495_RS11710 or HMPREF9495_RS09465
   MetaNetX MNXR67415

15. undecaprenyl-diphosphatase, EC 3.6.1.27
   H2O + Undecaprenyl diphosphate -> H+ + phosphate + Undecaprenyl phosphate  (cytosol)
   Genes: WP_002356708.1 or HMPREF9495_RS10245
   MetaNetX MNXR55989

16. Teichoic acid glucose substituted export
   Peptidoglycan polymer (n-1 subunits) + Prenol-45n teichoic acid-glucose substituted <-> glycerol teichoic acid (n=45), linked, glucose substituted + Undecaprenyl phosphate  (cytosol)
   Genes: HMPREF9495_RS04315 and HMPREF9495_RS04310
   MetaNetX MNXR28653

17. Teichoic acid unsubstituted export
   Peptidoglycan polymer (n-1 subunits) + Prenol-45n teichoic acid <-> glycerol teichoic acid (n=45), linked, unsubstituted + Undecaprenyl phosphate  (cytosol)
   Genes: HMPREF9495_RS04315 and HMPREF9495_RS04310
   MetaNetX MNXR28652

18. Polyglycerol-phosphate alpha-glucosyltransferase
   Prenol-45n teichoic acid + 45 UDPglucose <-> 45 H+ + Prenol-45n teichoic acid-glucose substituted + 45 UDP  (cytosol)
   MetaNetX MNXR80491

19. Ethanolamine ammonia-lyase, EC 4.3.1.7
   Ethanolamine -> Acetaldehyde + Ammonium  (cytosol)
   Genes: HMPREF9495_RS08935 or (WP_002363986.1 or HMPREF9495_RS08930) or (HMPREF9495_RS03755 or WP_002356808.1)
   Rhea 15316; KEGG R00749; MetaNetX MNXR97968

20. glucosamine-1-phosphate N-acetyltransferase, EC 2.3.1.157
   Acetyl-CoA + D-Glucosamine 1-phosphate -> N-Acetyl-D-glucosamine 1-phosphate + CoA + H+  (cytosol)
   Genes: 749492.3.2433_5_4.peg
   MetaNetX MNXR2417

21. glutamine synthetase (uaaAgld), EC 6.3.1.2
   ATP + Ammonium + Undecaprenyl-diphospho-N-acetylmuramoyl-(N-acetylglucosamine)-L-alanyl-D-glutamyl-L-lysyl-D-alanyl-D-alanine -> ADP + H+ + phosphate + Undecaprenyl-diphospho-N-acetylmuramoyl-(N-acetylglucosamine)-L-alanyl-D-glutaminyl-L-lysyl-D-alanyl-D-alanine  (cytosol)
   Genes: HMPREF9495_RS17475
   MetaNetX MNXR83019

22. Hexadecanoyl(palmitoyl)-glycerol-3-phosphate O-acyltransferase
   Glycerol 3-phosphate + fa6coa,Iso-C16:0 CoA Isohexadecanoyl-CoA <-> 1-hexadecanoyl-sn-glycerol 3-phosphate + CoA  (cytosol)
   Genes: WP_002360243.1 or (HMPREF9495_RS08990 and HMPREF9495_RS07055)
   MetaNetX MNXR80496

23. isoheptadecanoyl-UDP-glucosyltransferase (monoglucosyl)
   1,2-Diisoheptadecanoyl-sn-glycerol + UDPglucose <-> H+ + Monoglucosyl-1,2 diisoheptadecanoylglycerol + UDP  (cytosol)
   MetaNetX MNXR80528

24. isoheptadecanoyl-UDP-glucosyltransferase (diglucosyl)
   Monoglucosyl-1,2 diisoheptadecanoylglycerol + UDPglucose <-> Diglucosyl-1,2 diisoheptadecanoylglycerol + H+ + UDP  (cytosol)
   MetaNetX MNXR80519

25. isoheptadecanoyl-lipoteichoic acid synthesis (n=24), linked, unsubstituted, EC 2.7.8.12
   24 CDPglycerol + Diglucosyl-1,2 diisoheptadecanoylglycerol <-> 24 CMP + 24 H+ + Isoheptadecanoyllipoteichoic acid (n=24), linked, unsubstituted  (cytosol)
   MetaNetX MNXR28749

26. Isoheptadecanoyl-lipoteichoic acid synthesis n=24 linked glucose substituted
   Isoheptadecanoyllipoteichoic acid (n=24), linked, unsubstituted + 24 UDPglucose <-> 24 H+ + Isoheptadecanoyllipoteichoic acid (n=24), linked, glucose substituted + 24 UDP  (cytosol)
   MetaNetX MNXR80537

27. Isoheptadecanoyl-lipoteichoic acid synthesis n=24 unlinked D-alanine substituted
   24 D-alanine + 24 ATP + Isoheptadecanoyllipoteichoic acid (n=24), linked, unsubstituted -> 24 AMP + 24 H2O + Isoheptadecanoyllipoteichoic acid (n=24), linked, D-alanine substituted + 24 Diphosphate  (cytosol)
   Genes: HMPREF9495_RS14875
   MetaNetX MNXR28776

28. isoheptadecanoyl-lipoteichoic acid synthesis (n=24), linked, N-acetylglucosamine substituted, EC 2.7.8.-
   Isoheptadecanoyllipoteichoic acid (n=24), linked, unsubstituted + 24 UDP-N-acetyl-alpha-D-glucosamine(2-) <-> 24 H+ + Isoheptadecanoyllipoteichoic acid (n=24), linked, N-acetyl-D-glucosamine + 24 UDP  (cytosol)
   Genes: HMPREF9495_RS04255
   MetaNetX MNXR67457

29. phosphoglucosamine mutase, EC 5.4.2.10
   D-Glucosamine 1-phosphate <-> D-Glucosamine 6-phosphate  (cytosol)
   Genes: 749492.3.1331_3.peg or 749492.3.1609_3.peg or 749492.3.2738_3.peg
   MetaNetX MNXR4183

30. Stearoyl-glycerol-3-phosphate O-acyltransferase
   Glycerol 3-phosphate + Stearoyl-CoA (n-C18:0CoA) -> 1-octadecanoyl-sn-glycerol 3-phosphate + CoA  (cytosol)
   Genes: WP_002360243.1 or (HMPREF9495_RS07055 and HMPREF9495_RS08990)
   MetaNetX MNXR92341

31. Stearoyl-UDP-glucosyltransferase monoglucosyl
   1,2-Diacyl-sn-glycerol (dioctadecanoyl, n-C18:0) + UDPglucose -> H+ + Monoglucosyl-1,2 distearoylglycerol + UDP  (cytosol)
   MetaNetX MNXR94335

32. Stearoyl-UDP-glucosyltransferase diglucosyl
   Monoglucosyl-1,2 distearoylglycerol + UDPglucose -> Diglucosyl-1,2 distearoylglycerol + H+ + UDP  (cytosol)
   MetaNetX MNXR80518

33. stearoyl-lipoteichoic acid synthesis (n=24), linked, unsubstituted, EC 2.7.8.12
   24 CDPglycerol + Diglucosyl-1,2 distearoylglycerol <-> 24 CMP + 24 H+ + Stearoyllipoteichoic acid (n=24), linked, unsubstituted  (cytosol)
   MetaNetX MNXR28748

34. Stearoyl-lipoteichoic acsd synthesis n=24 linked glucose substituted
   Stearoyllipoteichoic acid (n=24), linked, unsubstituted + 24 UDPglucose <-> 24 H+ + Stearoyllipoteichoic acid (n=24), linked, glucose substituted + 24 UDP  (cytosol)
   MetaNetX MNXR80536

35. Stearoyl-lipoteichoic acid synthesis n=24 unlinked D-alanine substituted
   24 D-alanine + 24 ATP + Stearoyllipoteichoic acid (n=24), linked, unsubstituted -> 24 AMP + 24 H2O + 24 Diphosphate + Stearoyllipoteichoic acid (n=24), linked, D-alanine substituted  (cytosol)
   Genes: HMPREF9495_RS14875
   MetaNetX MNXR28775

36. stearoyl-lipoteichoic acid synthesis (n=24), linked, N-acetylglucosamine substituted, EC 2.7.8.-
   Stearoyllipoteichoic acid (n=24), linked, unsubstituted + 24 UDP-N-acetyl-alpha-D-glucosamine(2-) <-> 24 H+ + Stearoyllipoteichoic acid (n=24), linked, N-acetyl-D-glucosamine + 24 UDP  (cytosol)
   Genes: HMPREF9495_RS04255
   MetaNetX MNXR67456

37. Tetradecanoyl-CoA(myristoyl)-glycerol-3-phosphate O-acyltransferase
   Glycerol 3-phosphate + Tetradecanoyl-CoA (n-C14:0CoA) <-> 1-tetradecanoyl-sn-glycerol 3-phosphate + CoA  (cytosol)
   Genes: WP_002360243.1 or (HMPREF9495_RS08990 and HMPREF9495_RS07055)
   MetaNetX MNXR28660

38. DTDP-4-Dehydrorhamnose 3, 5-Epimerase, EC 5.1.3.13
   dTDP-4-dehydro-6-deoxy-alpha-D-glucose(2-) -> dTDP-4-dehydro-6-deoxy-L-mannose(2-)  (cytosol)
   Genes: WP_002356893.1 or HMPREF9495_RS04280
   MetaNetX MNXR74752

39. anteisoheptadecanoyl-lipoteichoic acid synthesis (n=24), linked, unsubstituted, EC 2.7.8.12
   24 CDPglycerol + Diglucosyl-1,2 dianteisoheptadecanoylglycerol <-> Anteisoheptadecanoyllipoteichoic acid (n=24), linked, unsubstituted + 24 CMP + 24 H+  (cytosol)
   MetaNetX MNXR28750

40. Anteisoheptadecanoyl-lipoteichoic acid synthesis n=24 linked glucose substituted
   Anteisoheptadecanoyllipoteichoic acid (n=24), linked, unsubstituted + 24 UDPglucose <-> Anteisoheptadecanoyllipoteichoic acid (n=24), linked, glucose substituted + 24 H+ + 24 UDP  (cytosol)
   MetaNetX MNXR80538

41. Anteisoheptadecanoyl-lipoteichoic acid synthesis n=24 unlinked D-alanine substituted
   Anteisoheptadecanoyllipoteichoic acid (n=24), linked, unsubstituted + 24 D-alanine + 24 ATP -> Anteisoheptadecanoyllipoteichoic acid (n=24), linked, D-alanine substituted + 24 AMP + 24 H2O + 24 Diphosphate  (cytosol)
   Genes: HMPREF9495_RS14875
   MetaNetX MNXR28777

42. anteisoheptadecanoyl-lipoteichoic acid synthesis (n=24), linked, N-acetylglucosamine substituted, EC 2.7.8.-
   Anteisoheptadecanoyllipoteichoic acid (n=24), linked, unsubstituted + 24 UDP-N-acetyl-alpha-D-glucosamine(2-) <-> Anteisoheptadecanoyllipoteichoic acid (n=24), linked, N-acetyl-D-glucosamine + 24 H+ + 24 UDP  (cytosol)
   Genes: HMPREF9495_RS04255
   MetaNetX MNXR67458

43. Myristoyl-lipoteichoic acid synthesis n=24 unlinked D-alanine substituted
   24 D-alanine + 24 ATP + Myristoyllipoteichoic acid (n=24), linked, unsubstituted -> 24 AMP + 24 H2O + Myristoyllipoteichoic acid (n=24), linked, D-alanine substituted + 24 Diphosphate  (cytosol)
   Genes: HMPREF9495_RS14875
   MetaNetX MNXR94336

44. Palmitoyl-lipoteichoic acid synthesis n=24 unlinked D-alanine substituted
   24 D-alanine + 24 ATP + Palmitoyllipoteichoic acid (n=24), linked, unsubstituted -> 24 AMP + 24 H2O + Palmitoyllipoteichoic acid (n=24), linked, D-alanine substituted + 24 Diphosphate  (cytosol)
   Genes: HMPREF9495_RS14875
   MetaNetX MNXR28773

45. Anteisopentadecanoyl-lipoteichoic acid synthesis n=24 unlinked D-alanine substituted
   Anteisopentadecanoyllipoteichoic acid (n=24), linked, unsubstituted + 24 D-alanine + 24 ATP -> Anteisopentadecanoyllipoteichoic acid (n=24), linked, D-alanine substituted + 24 AMP + 24 H2O + 24 Diphosphate  (cytosol)
   Genes: HMPREF9495_RS14875
   MetaNetX MNXR80543

46. Isotetradecanoyl-lipoteichoic acid synthesis n=24 unlinked D-alanine substituted
   24 D-alanine + 24 ATP + Isotetradecanoyllipoteichoic acid (n=24), linked, unsubstituted -> 24 AMP + 24 H2O + Isotetradecanoyllipoteichoic acid (n=24), linked, D-alanine substituted + 24 Diphosphate  (cytosol)
   Genes: HMPREF9495_RS14875
   MetaNetX MNXR28778

47. Isopentadecanoyl-lipoteichoic acid synthesis n=24 unlinked D-alanine substituted
   24 D-alanine + 24 ATP + Isopentadecanoyllipoteichoic acid (n=24), linked, unsubstituted -> 24 AMP + 24 H2O + Isopentadecanoyllipoteichoic acid (n=24), linked, D-alanine substituted + 24 Diphosphate  (cytosol)
   Genes: HMPREF9495_RS14875
   MetaNetX MNXR28779

48. Isohexadecanoyl-lipoteichoic acid synthesis n=24 unlinked D-alanine substituted
   24 D-alanine + 24 ATP + Isohexadecanoyllipoteichoic acid (n=24), linked, unsubstituted -> 24 AMP + 24 H2O + Isohexadecanoyllipoteichoic acid (n=24), linked, D-alanine substituted + 24 Diphosphate  (cytosol)
   Genes: HMPREF9495_RS14875
   MetaNetX MNXR28781

49. myristoyl-lipoteichoic acid synthesis (n=24), linked, N-acetylglucosamine substituted, EC 2.7.8.-
   Myristoyllipoteichoic acid (n=24), linked, unsubstituted + 24 UDP-N-acetyl-alpha-D-glucosamine(2-) <-> 24 H+ + Myristoyllipoteichoic acid (n=24), linked, N-acetyl-D-glucosamine + 24 UDP  (cytosol)
   Genes: HMPREF9495_RS04255
   MetaNetX MNXR67455

50. palmitoyl-lipoteichoic acid synthesis (n=24), linked, N-acetylglucosamine substituted, EC 2.7.8.-
   Palmitoyllipoteichoic acid (n=24), linked, unsubstituted + 24 UDP-N-acetyl-alpha-D-glucosamine(2-) <-> 24 H+ + Palmitoyllipoteichoic acid (n=24), linked, N-acetyl-D-glucosamine + 24 UDP  (cytosol)
   Genes: HMPREF9495_RS04255
   MetaNetX MNXR67454

51. anteisopentadecanoyl-lipoteichoic acid synthesis (n=24), linked, N-acetylglucosamine substituted, EC 2.7.8.-
   Anteisopentadecanoyllipoteichoic acid (n=24), linked, unsubstituted + 24 UDP-N-acetyl-alpha-D-glucosamine(2-) <-> Anteisopentadecanoyllipoteichoic acid (n=24), linked, N-acetyl-D-glucosamine + 24 H+ + 24 UDP  (cytosol)
   Genes: HMPREF9495_RS04255
   MetaNetX MNXR67461

52. isotetradecanoyl-lipoteichoic acid synthesis (n=24), linked, N-acetylglucosamine substituted, EC 2.7.8.-
   Isotetradecanoyllipoteichoic acid (n=24), linked, unsubstituted + 24 UDP-N-acetyl-alpha-D-glucosamine(2-) <-> 24 H+ + Isotetradecanoyllipoteichoic acid (n=24), linked, N-acetyl-D-glucosamine + 24 UDP  (cytosol)
   Genes: HMPREF9495_RS04255
   MetaNetX MNXR67459

53. isopentadecanoyl-lipoteichoic acid synthesis (n=24), linked, N-acetylglucosamine substituted, EC 2.7.8.-
   Isopentadecanoyllipoteichoic acid (n=24), linked, unsubstituted + 24 UDP-N-acetyl-alpha-D-glucosamine(2-) <-> 24 H+ + Isopentadecanoyllipoteichoic acid (n=24), linked, N-acetyl-D-glucosamine + 24 UDP  (cytosol)
   Genes: HMPREF9495_RS04255
   MetaNetX MNXR67460

54. isohexadecanoyl-lipoteichoic acid synthesis (n=24), linked, N-acetylglucosamine substituted, EC 2.7.8.-
   Isohexadecanoyllipoteichoic acid (n=24), linked, unsubstituted + 24 UDP-N-acetyl-alpha-D-glucosamine(2-) <-> 24 H+ + Isohexadecanoyllipoteichoic acid (n=24), linked, N-acetyl-D-glucosamine + 24 UDP  (cytosol)
   Genes: HMPREF9495_RS04255
   MetaNetX MNXR67462

55. UDP-N-acetylenolpyruvoylglucosamine reductase, EC 1.1.1.158
   H+ + NADPH + UDP-N-acetyl-3-O-(1-carboxyvinyl)-D-glucosamine -> NADP+ + UDP-N-acetylmuramate  (cytosol)
   Genes: HMPREF9495_RS14935 or WP_002356404.1
   MetaNetX MNXR55988

56. UDP-N-acetylmuramoyl-L-alanine synthetase, EC 6.3.2.8
   L-alanine + ATP + UDP-N-acetylmuramate -> ADP + H+ + phosphate + UDP-N-acetylmuramoyl-L-alanine  (cytosol)
   Genes: HMPREF9495_RS16575
   MetaNetX MNXR55986

57. UDP-N-acetylmuramoyl-L-alanyl-D-glutamate synthetase, EC 6.3.2.9
   ATP + D-Glutamate + UDP-N-acetylmuramoyl-L-alanine -> ADP + H+ + phosphate + UDP-N-acetylmuramoyl-L-alanyl-D-glutamate  (cytosol)
   Genes: HMPREF9495_RS12485 or WP_002373622.1
   MetaNetX MNXR5205

58. UDP-N-acetylmuramoyl-L-alanyl-D-glutamate:L-lysine ligase
   ATP + L-lysine + UDP-N-acetylmuramoyl-L-alanyl-D-glutamate <-> ADP + H+ + phosphate + UDP-N-acetylmuramoyl-L-alanyl-alpha-D-glutamyl-L-lysine  (cytosol)
   Genes: HMPREF9495_RS05530 or WP_002384041.1

59. UDP-N-acetylmuramoyl-L-alanyl-D-glutamyl-meso-2,6-diaminopimelate synthetase, EC 6.3.2.13
   meso-2,6-Diaminoheptanedioate + ATP + UDP-N-acetylmuramoyl-L-alanyl-D-glutamate -> ADP + H+ + phosphate + UDP-N-acetylmuramoyl-L-alanyl-D-gamma-glutamyl-meso-2,6-diaminopimelate  (cytosol)
   Genes: WP_002410879.1
   MetaNetX MNXR5186

60. UDP-N-acetylmuramoyl-L-alanyl-D-glutamyl-meso-2,6-diaminopimeloyl-D-alanyl-D-alanine synthetase, EC 6.3.2.15
   D-Alanyl-D-alanine + ATP + UDP-N-acetylmuramoyl-L-alanyl-D-gamma-glutamyl-meso-2,6-diaminopimelate -> ADP + H+ + phosphate + UDP-N-acetylmuramoyl-L-alanyl-D-glutamyl-meso-2,6-diaminopimeloyl-D-alanyl-D-alanine  (cytosol)
   Genes: WP_002366255.1
   MetaNetX MNXR5251

61. Undecaprenyl diphosphate synthase, EC 2.5.1.31
   Farnesyl diphosphate + 8 Isopentenyl diphosphate -> 8 Diphosphate + Undecaprenyl diphosphate  (cytosol)
   Genes: HMPREF9495_RS10025
   MetaNetX MNXR55990